SRR9220717.asm1 (Gibbons-Lab/2021_microbiome_course_data): Folate biosynthesis
Organism: an organism or community that the file does not name
5 reactions and 6 genes.
The model file names no subsystems; reactions are grouped by the subsystem or pathway that their identifiers have in BiGG, VMH, KEGG or MetaCyc, so a group may be only a fragment of its pathway.

- Folate + H+ + NADH => 7,8-Dihydrofolate + NAD+ in the cytosol. Dihydrofolate:NAD+ oxidoreductase (EC 1.5.1.3), encoded by k141_141_174 or k141_193_76.
- Dihydroneopterin => 2 Amino 4 hydroxy 6 hydroxymethyl 7 8 dihydropteridine + Glycolaldehyde in the cytosol. Dihydroneopterin aldolase, encoded by k141_193_166 or k141_195_48.
- 2 Amino 4 hydroxy 6 hydroxymethyl 7 8 dihydropteridine + 4-Aminobenzoate => Dihydropteroate + H2O in the cytosol. Dihydropteroate synthase, encoded by k141_149_6 or k141_195_160.
- Folate + 2 H+ + 2 NADH => 2 NAD+ + 5,6,7,8-Tetrahydrofolate in the cytosol. 5,6,7,8-Tetrahydrofolate:NAD+ oxidoreductase (EC 1.5.1.3), encoded by k141_141_174 or k141_193_76.
- Folate + 2 H+ + 2 NADPH => 2 NADP+ + 5,6,7,8-Tetrahydrofolate in the cytosol. 5,6,7,8-Tetrahydrofolate:NADP+ oxidoreductase (EC 1.5.1.3), encoded by k141_141_174 or k141_193_76.